Organism: Rattus norvegicus
Category: Metabolic

Summary:
A triglyceride (TG, triacylglycerol, TAG, or triacylglyceride) is an ester derived from glycerol and three fatty acids. Triglycerides are the main constituents of body fat in humans and other animals, as well as vegetable fat. They are also present in the blood to enable the bidirectional transference of adipose fat and blood glucose from the liver, and are a major component of human skin oils (Wikipedia). De novo biosynthesis of triglycerides is also known as the phosphatidic acid pathway, and it is mainly associated with the liver and adipose tissue. All membrane-localized enzymes are coloured dark green in the image. First, dihydroxyacetone phosphate (or glycerone phosphate) from glycolysis is used by the cytosolic enzyme glycerol-3-phosphate dehydrogenase [NAD(+)] to synthesize sn-glycerol 3-phosphate. Second, the mitochondrial outer membrane enzyme glycerol-3-phosphate acyltransferase esterifies an acyl-group to the sn-1 position of sn-glycerol 3-phosphate to form 1-acyl-sn-glycerol 3-phosphate (lysophosphatidic acid or LPA). The next three steps are localized to the endoplasmic reticulum membrane. The enzyme 1-acyl-sn-glycerol-3-phosphate acyltransferase converts LPA into phosphatidic acid (1,2-diacyl-sn-glycerol 3-phosphate) by esterifying an acyl-group to the sn-2 position of the glycerol backbone. Next, magnesium-dependent phosphatidate phosphatase catalyzes the conversion of phosphatidic acid into diacylglycerol. Last, the enzyme diacylglycerol O-acyltransferase synthesizes triacylglycerol from diacylglycerol and a fatty acyl-CoA.

Proteins:
Glycerol-3-phosphate dehydrogenase [NAD(+)] (Gpd1l, D3ZAP9); Glycerol-3-phosphate acyltransferase 2, mitochondrial (Gpat2, D3ZI76); 1-acylglycerol-3-phosphate O-acyltransferase 1; Lipin 2; Diacylglycerol O-acyltransferase 1 (Dgat1, Q9ERM3)

Metabolites:
Coenzyme A; DG(i-20:0/12:0/0:0); Dihydroxyacetone phosphate; Glycerol 3-phosphate; Hydrogen Ion; Isoeicosanoyl-CoA; LPA(i-20:0/0:0); Lauroyl-CoA; NAD; NADH; PA(i-20:0/12:0); Phosphate; TG(i-20:0/12:0/13:0); Tridecanoyl-CoA; Water

Reactions and transport:
1. NADH + Dihydroxyacetone phosphate + Hydrogen Ion => NAD + Glycerol 3-phosphate; catalyst: Glycerol-3-phosphate dehydrogenase [NAD(+)], cytoplasmic (Gpd1l)
2. Isoeicosanoyl-CoA + Glycerol 3-phosphate => Coenzyme A + LPA(i-20:0/0:0); catalyst: Glycerol-3-phosphate acyltransferase 2, mitochondrial (Gpat2)
3. Transport: LPA(i-20:0/0:0) [Mitochondrial Outer Membrane] => LPA(i-20:0/0:0) [Endoplasmic Reticulum Membrane]
4. LPA(i-20:0/0:0) + Lauroyl-CoA => Coenzyme A + PA(i-20:0/12:0); catalyst: 1-acylglycerol-3-phosphate O-acyltransferase 1
5. Water + PA(i-20:0/12:0) => DG(i-20:0/12:0/0:0) + Phosphate; catalyst: Lipin 2
6. DG(i-20:0/12:0/0:0) + Tridecanoyl-CoA => Coenzyme A + TG(i-20:0/12:0/13:0); catalyst: Diacylglycerol O-acyltransferase (Dgat1)

Linked pathways:
Glycolysis via Dihydroxyacetone phosphate

Pathway: De Novo Triacylglycerol Biosynthesis TG(i-20:0/12:0/13:0) (SMP0107303, PW108344)